Prevotella_sp._TF2-5_[PrespTF25_FD]-draft (thh32/MiMiC2): linustatin bioactivation
Organism: Prevotella sp.
14 reactions and 5 genes.

1. cellobiose glucohydrolase (rxn00020_c0), EC 3.2.1.21
   H2O + CELB => 2 beta-D-Glucose  (cytosol)
   Genes: scaffold00001_370966_368789 or scaffold00002_426495_424453 or scaffold00003_119998_117863 or scaffold00007_116898_114727 or scaffold00008_36095_38044

2. cellobiose glucohydrolase (rxn00222_c0), EC 3.2.1.21
   H2O + CELB => 2 D-Glucose  (cytosol)
   Genes: scaffold00001_370966_368789 or scaffold00002_426495_424453 or scaffold00003_119998_117863 or scaffold00007_116898_114727 or scaffold00008_36095_38044

3. beta-glucosidase (methyl-alpha-D-glucoside) (rxn09978_c0), EC 3.2.1.21
   H2O + alpha-Methyl-D-glucoside <=> D-Glucose + Methanol  (cytosol)
   Genes: scaffold00001_370966_368789 or scaffold00002_426495_424453 or scaffold00003_119998_117863 or scaffold00007_116898_114727 or scaffold00008_36095_38044

4. beta-glucosidase (rxn09979_c0), EC 3.2.1.21
   H2O + beta-Methylglucoside <=> D-Glucose + Methanol  (cytosol)
   Genes: scaffold00001_370966_368789 or scaffold00002_426495_424453 or scaffold00003_119998_117863 or scaffold00007_116898_114727 or scaffold00008_36095_38044

5. beta-D-Glucosyl-2-coumarinate glucohydrolase (rxn03402_c0), EC 3.2.1.21
   H2O + beta-D-Glucosyl-2-coumarinate => D-Glucose + 2-Coumarinate  (cytosol)
   Genes: scaffold00001_370966_368789 or scaffold00002_426495_424453 or scaffold00003_119998_117863 or scaffold00007_116898_114727 or scaffold00008_36095_38044

6. D-Glucoside glucohydrolase (rxn06403_c0), EC 3.2.1.21
   H2O + D-Glucoside => D-Glucose + ROH  (cytosol)
   Genes: scaffold00001_370966_368789 or scaffold00002_426495_424453 or scaffold00003_119998_117863 or scaffold00007_116898_114727 or scaffold00008_36095_38044

7. Cyanoglycoside glucohydrolase (rxn06823_c0), EC 3.2.1.21
   H2O + Cyanoglycoside => D-Glucose + Cyanohydrin  (cytosol)
   Genes: scaffold00001_370966_368789 or scaffold00002_426495_424453 or scaffold00003_119998_117863 or scaffold00007_116898_114727 or scaffold00008_36095_38044
   KEGG R04949; MetaNetX MNXR109242

8. cellobiose glucohydrolase (rxn15007_c0), EC 3.2.1.21
   H2O + beta-Cellobiose => 2 beta-D-Glucose  (cytosol)
   Genes: scaffold00001_370966_368789 or scaffold00002_426495_424453 or scaffold00003_119998_117863 or scaffold00007_116898_114727 or scaffold00008_36095_38044

9. cellobiose glucohydrolase (rxn15033_c0), EC 3.2.1.21
   H2O + alpha-Cellobiose => 2 ALPHA-D-GLUCOSE  (cytosol)
   Genes: scaffold00001_370966_368789 or scaffold00002_426495_424453 or scaffold00003_119998_117863 or scaffold00007_116898_114727 or scaffold00008_36095_38044

10. Cyanoglycoside glucohydrolase (rxn15501_c0), EC 3.2.1.21
   H2O + Cyanoglycoside => beta-D-Glucose + Cyanohydrin  (cytosol)
   Genes: scaffold00001_370966_368789 or scaffold00002_426495_424453 or scaffold00003_119998_117863 or scaffold00007_116898_114727 or scaffold00008_36095_38044

11. Cyanoglycoside glucohydrolase (rxn15502_c0), EC 3.2.1.21
   H2O + Cyanoglycoside => Cyanohydrin + ALPHA-D-GLUCOSE  (cytosol)
   Genes: scaffold00001_370966_368789 or scaffold00002_426495_424453 or scaffold00003_119998_117863 or scaffold00007_116898_114727 or scaffold00008_36095_38044

12. beta-D-Glucosyl-2-coumarinate glucohydrolase (rxn15505_c0), EC 3.2.1.21
   H2O + beta-D-Glucosyl-2-coumarinate => beta-D-Glucose + 2-Coumarinate  (cytosol)
   Genes: scaffold00001_370966_368789 or scaffold00002_426495_424453 or scaffold00003_119998_117863 or scaffold00007_116898_114727 or scaffold00008_36095_38044

13. beta-D-Glucosyl-2-coumarinate glucohydrolase (rxn15506_c0), EC 3.2.1.21
   H2O + beta-D-Glucosyl-2-coumarinate => 2-Coumarinate + ALPHA-D-GLUCOSE  (cytosol)
   Genes: scaffold00001_370966_368789 or scaffold00002_426495_424453 or scaffold00003_119998_117863 or scaffold00007_116898_114727 or scaffold00008_36095_38044

14. 1,4-beta-D-Glucan glucohydrolase (rxn15575_c0), EC 3.2.1.21
   H2O + Cellulose => beta-D-Glucose  (cytosol)
   Genes: scaffold00001_370966_368789 or scaffold00002_426495_424453 or scaffold00003_119998_117863 or scaffold00007_116898_114727 or scaffold00008_36095_38044

Genes: scaffold00001_370966_368789, scaffold00002_426495_424453, scaffold00003_119998_117863, scaffold00007_116898_114727, scaffold00008_36095_38044